Nucleotide metabolism - Nocardia yamanashiensis
KEGG pathway nya01232
Organism: Nocardia yamanashiensis (Prokaryotes > Bacteria > Actinomycetota > Nocardia)
Projected from a reference pathway through KEGG orthologs, so not all of it need apply to this organism.
Class: Pathway map

Deoxyribonucleotide biosynthesis, ADP/GDP/CDP/UDP => dATP/dGTP/dCTP/dUTP (module M00053, complete in this genome):
1. ADP => dADP. dADP + Thioredoxin disulfide + H2O <=> Thioredoxin + ADP (R02017, EC 1.17.4.1). Catalysed by ribonucleoside-diphosphate reductase alpha chain: LTV02_15790, nrdE (LTV02_39090); ribonucleoside-diphosphate reductase beta chain: nrdF (LTV02_00055).
2. dADP <=> dATP. ATP + dADP <=> ADP + dATP (R01137, EC 2.7.4.6). Catalysed by nucleoside-diphosphate kinase: ndk (LTV02_38380).
3. New starting compound: GDP => dGDP. dGDP + Thioredoxin disulfide + H2O <=> GDP + Thioredoxin (R02019, EC 1.17.4.1). Catalysed by ribonucleoside-diphosphate reductase alpha chain: LTV02_15790, nrdE; ribonucleoside-diphosphate reductase beta chain: nrdF.
4. dGDP <=> dGTP. ATP + dGDP <=> ADP + dGTP (R01857, EC 2.7.4.6). Catalysed by nucleoside-diphosphate kinase: ndk.
5. New starting compound: CDP => dCDP. dCDP + Thioredoxin disulfide + H2O <=> Thioredoxin + CDP (R02024, EC 1.17.4.1). Catalysed by ribonucleoside-diphosphate reductase alpha chain: LTV02_15790, nrdE; ribonucleoside-diphosphate reductase beta chain: nrdF.
6. dCDP <=> dCTP. ATP + dCDP <=> ADP + dCTP (R02326, EC 2.7.4.6). Catalysed by nucleoside-diphosphate kinase: ndk.
7. New starting compound: UDP <=> dUDP. dUDP + Thioredoxin disulfide + H2O <=> Thioredoxin + UDP (R02018, EC 1.17.4.1). Catalysed by ribonucleoside-diphosphate reductase alpha chain: LTV02_15790, nrdE; ribonucleoside-diphosphate reductase beta chain: nrdF.
8. dUDP <=> dUTP. ATP + dUDP <=> ADP + dUTP (R02331, EC 2.7.4.6). Catalysed by nucleoside-diphosphate kinase: ndk.

Pyrimidine deoxyribonucleotide biosynthesis, UDP => dTTP (module M00938, complete in this genome):
1. UDP <=> dUDP. Reaction R02018 (LTV02_15790, nrdE, nrdF), as in step 7 of module M00053.
2. dUDP <=> dUTP. Reaction R02331 (ndk), as in step 8 of module M00053.
3. dUTP => dUMP. dUTP + H2O <=> dUMP + Diphosphate (R02100, EC 3.6.1.23). Catalysed by dUTP diphosphatase: dut (LTV02_04510).
4. dUMP => dTMP. dUMP + 5,10-Methylenetetrahydrofolate <=> Dihydrofolate + dTMP (R02101, EC 2.1.1.45). Catalysed by thymidylate synthase: LTV02_23490.
5. dTMP => dTDP. ATP + dTMP <=> ADP + dTDP (R02094, EC 2.7.4.9). Catalysed by dTMP kinase: LTV02_20605.
6. dTDP <=> dTTP. ATP + dTDP <=> ADP + dTTP (R02093, EC 2.7.4.6). Catalysed by nucleoside-diphosphate kinase: ndk.

Guanine ribonucleotide biosynthesis, IMP => GDP,GTP (module M00050, complete in this genome):
1. IMP => Xanthosine 5'-phosphate. IMP + NAD+ + H2O <=> Xanthosine 5'-phosphate + NADH + H+ (R01130, EC 1.1.1.205). Catalysed by IMP dehydrogenase: guaB (LTV02_12245), LTV02_26400, guaB (LTV02_26405).
2. Xanthosine 5'-phosphate => GMP. ATP + Xanthosine 5'-phosphate + Ammonia <=> AMP + Diphosphate + GMP (R01230, EC 6.3.5.2). Catalysed by GMP synthase (glutamine-hydrolysing): LTV02_10790, guaA (LTV02_26390). Alternatively: ATP + Xanthosine 5'-phosphate + L-Glutamine + H2O <=> AMP + Diphosphate + GMP + L-Glutamate (R01231, EC 6.3.5.2). Catalysed by GMP synthase (glutamine-hydrolysing): LTV02_10790, guaA.
3. GMP <=> GDP. ATP + GMP <=> ADP + GDP (R00332, EC 2.7.4.8). Catalysed by guanylate kinase: gmk (LTV02_06750).
4. GDP <=> GTP. ATP + GDP <=> ADP + GTP (R00330, EC 2.7.4.6). Catalysed by nucleoside-diphosphate kinase: ndk.

Pyrimidine ribonucleotide biosynthesis, UMP => UDP/UTP,CDP/CTP (module M00052, complete in this genome):
1. UMP <=> UDP. ATP + UMP <=> ADP + UDP (R00158, EC 2.7.4.22). Catalysed by uridylate kinase: pyrH (LTV02_01610).
2. UDP <=> UTP. ATP + UDP <=> ADP + UTP (R00156, EC 2.7.4.6). Catalysed by nucleoside-diphosphate kinase: ndk.
3. UTP => CTP. ATP + UTP + Ammonia <=> ADP + Orthophosphate + CTP (R00571, EC 6.3.4.2). Catalysed by CTP synthase: LTV02_17260. Alternatively: ATP + UTP + L-Glutamine + H2O <=> ADP + Orthophosphate + CTP + L-Glutamate (R00573, EC 6.3.4.2). Catalysed by CTP synthase: LTV02_17260.
4. CTP <=> CDP. ATP + CDP <=> ADP + CTP (R00570, EC 2.7.4.6). Catalysed by nucleoside-diphosphate kinase: ndk.

Adenine ribonucleotide degradation, AMP => Urate (module M00958, complete in this genome):
1. AMP => IMP. Reaction R00181. No gene is listed for this step.
2. IMP => Inosine. IMP + H2O <=> Inosine + Orthophosphate (R01126, EC 3.1.3.5). Catalysed by 5'-nucleotidase: LTV02_16385; 5'-nucleotidase: LTV02_33365.
3. From the substrate of step 1: AMP => Adenosine. AMP + H2O <=> Adenosine + Orthophosphate (R00183, EC 3.1.3.5). Catalysed by 5'-nucleotidase: LTV02_16385; 5'-nucleotidase: LTV02_33365.
4. Adenosine => Inosine. Adenosine + H2O <=> Inosine + Ammonia (R01560, EC 3.5.4.4). Catalysed by adenosine deaminase: LTV02_26020; purine-nucleoside/S-methyl-5'-thioadenosine phosphorylase / adenosine deaminase: pgeF (LTV02_34535).
5. Inosine <=> Hypoxanthine. Inosine + Orthophosphate <=> Hypoxanthine + alpha-D-Ribose 1-phosphate (R01863, EC 2.4.2.1). Catalysed by purine-nucleoside phosphorylase: LTV02_25970; purine-nucleoside/S-methyl-5'-thioadenosine phosphorylase / adenosine deaminase: pgeF; purine/pyrimidine-nucleoside phosphorylase: LTV02_06135.
6. Hypoxanthine => Xanthine. Hypoxanthine + NAD+ + H2O <=> Xanthine + NADH + H+ (R01768, EC 1.17.1.4). Catalysed by xanthine dehydrogenase YagR molybdenum-binding subunit: LTV02_02190; xanthine dehydrogenase YagS FAD-binding subunit: LTV02_02195; xanthine dehydrogenase small subunit: LTV02_12200; xanthine dehydrogenase large subunit: xdhB (LTV02_12205); xanthine dehydrogenase YagT iron-sulfur-binding subunit: LTV02_02200.
7. Xanthine => Urate. Xanthine + NAD+ + H2O <=> Urate + NADH + H+ (R02103, EC 1.17.1.4). Catalysed by xanthine dehydrogenase YagR molybdenum-binding subunit: LTV02_02190; xanthine dehydrogenase YagS FAD-binding subunit: LTV02_02195; xanthine dehydrogenase small subunit: LTV02_12200; xanthine dehydrogenase large subunit: xdhB; xanthine dehydrogenase YagT iron-sulfur-binding subunit: LTV02_02200.

Adenine ribonucleotide biosynthesis, IMP => ADP,ATP (module M00049, complete in this genome):
1. IMP => N6-(1,2-Dicarboxyethyl)-AMP. GTP + IMP + L-Aspartate <=> GDP + Orthophosphate + N6-(1,2-Dicarboxyethyl)-AMP (R01135, EC 6.3.4.4). Catalysed by adenylosuccinate synthase: LTV02_06645, LTV02_33275.
2. N6-(1,2-Dicarboxyethyl)-AMP => AMP. N6-(1,2-Dicarboxyethyl)-AMP <=> Fumarate + AMP (R01083, EC 4.3.2.2). Catalysed by adenylosuccinate lyase: purB (LTV02_28470).
3. AMP <=> ADP. ATP + AMP <=> 2 ADP (R00127, EC 2.7.4.3). Catalysed by adenylate kinase: LTV02_26230, LTV02_27095.
4. ADP <=> ATP. ATP + NDP <=> ADP + Nucleoside triphosphate (R00331, EC 2.7.4.6). Catalysed by nucleoside-diphosphate kinase: ndk.

Guanine ribonucleotide degradation, GMP => Urate (module M00959, partly present):
1. GMP => Guanosine. GMP + H2O <=> Guanosine + Orthophosphate (R01227, EC 3.1.3.5). Catalysed by 5'-nucleotidase: LTV02_16385; 5'-nucleotidase: LTV02_33365.
2. Guanosine <=> Guanine. Guanosine + Orthophosphate <=> Guanine + alpha-D-Ribose 1-phosphate (R02147, EC 2.4.2.1). Catalysed by purine-nucleoside phosphorylase: LTV02_25970; purine-nucleoside/S-methyl-5'-thioadenosine phosphorylase / adenosine deaminase: pgeF; purine/pyrimidine-nucleoside phosphorylase: LTV02_06135.
3. Guanine => Xanthine. Reaction R01676. No gene is listed for this step.
4. Xanthine => Urate. Reaction R02103 (LTV02_02190, LTV02_02195, LTV02_12200, xdhB, LTV02_02200), as in step 7 of module M00958.

Further reactions:
Adenine <=> AMP. AMP + Diphosphate <=> Adenine + 5-Phospho-alpha-D-ribose 1-diphosphate (R00190, EC 2.4.2.7). Catalysed by adenine phosphoribosyltransferase: LTV02_06060.
Adenine => Hypoxanthine. Adenine + H2O <=> Hypoxanthine + Ammonia (R01244, EC 3.5.4.2). Catalysed by adenine deaminase: LTV02_07220.
Hypoxanthine => IMP. IMP + Diphosphate <=> Hypoxanthine + 5-Phospho-alpha-D-ribose 1-diphosphate (R01132, EC 2.4.2.8). Catalysed by hypoxanthine phosphoribosyltransferase: hpt (LTV02_29390).
GMP => IMP. IMP + Ammonia + NADP+ <=> GMP + NADPH + H+ (R01134, EC 1.7.1.7). Catalysed by GMP reductase: LTV02_14175.
dGTP => Deoxyguanosine. dGTP + H2O <=> Deoxyguanosine + Triphosphate (R01856, EC 3.1.5.1). Catalysed by dGTPase: LTV02_18545.
dGMP => Deoxyguanosine. dGMP + H2O <=> Deoxyguanosine + Orthophosphate (R01968, EC 3.1.3.5). Catalysed by 5'-nucleotidase: LTV02_16385; 5'-nucleotidase: LTV02_33365.
Deoxyguanosine <=> Guanine. Deoxyguanosine + Orthophosphate <=> Guanine + 2-Deoxy-D-ribose 1-phosphate (R01969, EC 2.4.2.1). Catalysed by purine-nucleoside phosphorylase: LTV02_25970.
Guanine => GMP. GMP + Diphosphate <=> Guanine + 5-Phospho-alpha-D-ribose 1-diphosphate (R01229, EC 2.4.2.8). Catalysed by hypoxanthine phosphoribosyltransferase: hpt.
dGMP <=> dGDP. ATP + dGMP <=> ADP + dGDP (R02090, EC 2.7.4.8). Catalysed by guanylate kinase: gmk.
Cytosine => Uracil. Cytosine + H2O <=> Uracil + Ammonia (R00974, EC 3.5.4.1). Catalysed by cytosine/creatinine deaminase: LTV02_05955; cytosine/creatinine deaminase: LTV02_02020.
Uracil => UMP. UMP + Diphosphate <=> Uracil + 5-Phospho-alpha-D-ribose 1-diphosphate (R00966, EC 2.4.2.9). Catalysed by uracil phosphoribosyltransferase: upp (LTV02_25985); pyrimidine operon attenuation protein / uracil phosphoribosyltransferase: pyrR (LTV02_06700).
UMP => Uridine. UMP + H2O <=> Uridine + Orthophosphate (R00963, EC 3.1.3.5). Catalysed by 5'-nucleotidase: LTV02_16385; 5'-nucleotidase: LTV02_33365.
Uridine <=> Uracil. Uridine + Orthophosphate <=> Uracil + alpha-D-Ribose 1-phosphate (R01876, EC 2.4.2.2). Catalysed by purine/pyrimidine-nucleoside phosphorylase: LTV02_06135.
CMP => Cytidine. CMP + H2O <=> Cytidine + Orthophosphate (R00511, EC 3.1.3.5). Catalysed by 5'-nucleotidase: LTV02_16385; 5'-nucleotidase: LTV02_33365.
CMP <=> CDP. ATP + CMP <=> ADP + CDP (R00512, EC 2.7.4.25). Catalysed by CMP/dCMP kinase: cmk (LTV02_17220).
Cytidine => Uridine. Cytidine + H2O <=> Uridine + Ammonia (R01878, EC 3.5.4.5). Catalysed by cytidine deaminase: LTV02_26035.
Cytidine <=> Cytosine. Cytidine + Orthophosphate <=> Cytosine + alpha-D-Ribose 1-phosphate (R02296, EC 2.4.2.2). Catalysed by purine/pyrimidine-nucleoside phosphorylase: LTV02_06135.
dUMP => dUDP. ATP + dUMP <=> ADP + dUDP (R02098, EC 2.7.4.9). Catalysed by dTMP kinase: LTV02_20605.
dUMP => Deoxyuridine. dUMP + H2O <=> Deoxyuridine + Orthophosphate (R02102, EC 3.1.3.5). Catalysed by 5'-nucleotidase: LTV02_16385; 5'-nucleotidase: LTV02_33365.
dCMP => Deoxycytidine. dCMP + H2O <=> Deoxycytidine + Orthophosphate (R01664, EC 3.1.3.5). Catalysed by 5'-nucleotidase: LTV02_16385; 5'-nucleotidase: LTV02_33365.
dCMP <=> dCDP. ATP + dCMP <=> ADP + dCDP (R01665, EC 2.7.4.25). Catalysed by CMP/dCMP kinase: cmk.
Deoxycytidine => Deoxyuridine. Deoxycytidine + H2O <=> Deoxyuridine + Ammonia (R02485, EC 3.5.4.5). Catalysed by cytidine deaminase: LTV02_26035.
dCTP => dUTP. dCTP + H2O <=> dUTP + Ammonia (R02325, EC 3.5.4.13). Catalysed by dCTP deaminase: dcd (LTV02_32940).
dTMP => Thymidine. dTMP + H2O <=> Thymidine + Orthophosphate (R01569, EC 3.1.3.5). Catalysed by 5'-nucleotidase: LTV02_16385; 5'-nucleotidase: LTV02_33365.
Thymidine <=> Thymine. Thymidine + Orthophosphate <=> Thymine + 2-Deoxy-D-ribose 1-phosphate (R01570, EC 2.4.2.2, 2.4.2.4). Catalysed by thymidine phosphorylase: LTV02_26030; purine/pyrimidine-nucleoside phosphorylase: LTV02_06135.
dTTP => dTMP. dTTP + H2O <=> dTMP + Diphosphate (R11323, EC 3.6.1.9, 3.6.1.-). Catalysed by nucleoside triphosphate diphosphatase: LTV02_22480; nucleoside triphosphate pyrophosphatase: LTV02_25850.
Inosine => Hypoxanthine. Inosine + H2O <=> Hypoxanthine + D-Ribose (R01770, EC 3.2.2.1). Catalysed by purine nucleosidase: LTV02_09305.
Adenosine <=> AMP. ATP + Adenosine <=> ADP + AMP (R00185, EC 2.7.1.20). Catalysed by adenosine kinase: LTV02_33950.
Adenosine => Adenine. Adenosine + H2O <=> Adenine + D-Ribose (R01245, EC 3.2.2.1). Catalysed by purine nucleosidase: LTV02_09305.
Adenosine <=> Adenine. Adenosine + Orthophosphate <=> Adenine + alpha-D-Ribose 1-phosphate (R01561, EC 2.4.2.1). Catalysed by purine-nucleoside phosphorylase: LTV02_25970; purine-nucleoside/S-methyl-5'-thioadenosine phosphorylase / adenosine deaminase: pgeF; purine/pyrimidine-nucleoside phosphorylase: LTV02_06135.
Xanthine => Xanthosine 5'-phosphate. Xanthosine 5'-phosphate + Diphosphate <=> Xanthine + 5-Phospho-alpha-D-ribose 1-diphosphate (R02142, EC 2.4.2.8). Catalysed by hypoxanthine phosphoribosyltransferase: hpt.
Xanthosine 5'-phosphate => Xanthosine. Xanthosine 5'-phosphate + H2O <=> Xanthosine + Orthophosphate (R02719, EC 3.1.3.5). Catalysed by 5'-nucleotidase: LTV02_16385; 5'-nucleotidase: LTV02_33365.
Xanthosine => Xanthine. Xanthosine + H2O <=> Xanthine + D-Ribose (R02143, EC 3.2.2.1). Catalysed by purine nucleosidase: LTV02_09305.
Xanthosine <=> Xanthine. Xanthosine + Orthophosphate <=> Xanthine + alpha-D-Ribose 1-phosphate (R02297, EC 2.4.2.1). Catalysed by purine-nucleoside phosphorylase: LTV02_25970; purine/pyrimidine-nucleoside phosphorylase: LTV02_06135.
ATP => AMP. ATP + H2O <=> AMP + Diphosphate (R00087, EC 3.6.1.9). Catalysed by nucleoside triphosphate diphosphatase: LTV02_22480.
GTP => GMP. GTP + H2O <=> GMP + Diphosphate (R00426, EC 3.6.1.9). Catalysed by nucleoside triphosphate diphosphatase: LTV02_22480.
UTP => UMP. UTP + H2O <=> UMP + Diphosphate (R00662, EC 3.6.1.9, 3.6.1.-). Catalysed by nucleoside triphosphate diphosphatase: LTV02_22480; nucleoside triphosphate pyrophosphatase: LTV02_25850.
CTP => CMP. CTP + H2O <=> CMP + Diphosphate (R00515, EC 3.6.1.9, 3.6.1.-). Catalysed by nucleoside triphosphate diphosphatase: LTV02_22480; nucleoside triphosphate pyrophosphatase: LTV02_25850.
Guanosine => Guanine. Guanosine + H2O <=> Guanine + D-Ribose (R01677, EC 3.2.2.1). Catalysed by purine nucleosidase: LTV02_09305.
XTP => Xanthosine 5'-phosphate. XTP + H2O <=> Xanthosine 5'-phosphate + Diphosphate (R02720, EC 3.6.1.66). Catalysed by XTP/dITP diphosphohydrolase: LTV02_36235.
dIDP <=> dITP. ATP + dIDP <=> ADP + dITP (R03530, EC 2.7.4.6). Catalysed by nucleoside-diphosphate kinase: ndk.
dITP => 2'-Deoxyinosine 5'-phosphate. dITP + H2O <=> 2'-Deoxyinosine 5'-phosphate + Diphosphate (R03531, EC 3.6.1.66). Catalysed by XTP/dITP diphosphohydrolase: LTV02_36235.
2'-Deoxyinosine 5'-phosphate => Deoxyinosine. 2'-Deoxyinosine 5'-phosphate + H2O <=> Deoxyinosine + Orthophosphate (R12958, EC 3.1.3.5). Catalysed by 5'-nucleotidase: LTV02_16385; 5'-nucleotidase: LTV02_33365.
Deoxyinosine <=> Hypoxanthine. Deoxyinosine + Orthophosphate <=> Hypoxanthine + 2-Deoxy-D-ribose 1-phosphate (R02748, EC 2.4.2.1). Catalysed by purine-nucleoside phosphorylase: LTV02_25970.
IDP <=> ITP. ATP + IDP <=> ADP + ITP (R00722, EC 2.7.4.6). Catalysed by nucleoside-diphosphate kinase: ndk.
dAMP <=> dADP. ATP + dAMP <=> ADP + dADP (R01547, EC 2.7.4.3). Catalysed by adenylate kinase: LTV02_26230, LTV02_27095.
dAMP => Deoxyadenosine. dAMP + H2O <=> Deoxyadenosine + Orthophosphate (R02088, EC 3.1.3.5). Catalysed by 5'-nucleotidase: LTV02_16385; 5'-nucleotidase: LTV02_33365.
Deoxyadenosine => Deoxyinosine. Deoxyadenosine + H2O <=> Deoxyinosine + Ammonia (R02556, EC 3.5.4.4). Catalysed by adenosine deaminase: LTV02_26020.
Deoxyadenosine <=> Adenine. Deoxyadenosine + Orthophosphate <=> Adenine + 2-Deoxy-D-ribose 1-phosphate (R02557, EC 2.4.2.1). Catalysed by purine-nucleoside phosphorylase: LTV02_25970.

Modules complete in this genome:
Adenine ribonucleotide biosynthesis, IMP => ADP,ATP (M00049)
Guanine ribonucleotide biosynthesis, IMP => GDP,GTP (M00050)
Pyrimidine ribonucleotide biosynthesis, UMP => UDP/UTP,CDP/CTP (M00052)
Deoxyribonucleotide biosynthesis, ADP/GDP/CDP/UDP => dATP/dGTP/dCTP/dUTP (M00053)
Pyrimidine deoxyribonucleotide biosynthesis, UDP => dTTP (M00938)
Adenine ribonucleotide degradation, AMP => Urate (M00958)
